# Cardiolipin Biosynthesis CL(14:0/16:0/18:1(9Z)/22:5(7Z,10Z,13Z,16Z,19Z)) (SMP0199785)

Organism: Homo sapiens
Category: Metabolite Pathway / Metabolic

## Description
Cardiolipin (CL) is an important component of the inner mitochondrial membrane where it constitutes about 20% of the total lipid composition. It is essential for the optimal function of numerous enzymes that are involved in mitochondrial energy metabolism (Wikipedia). Cardiolipin biosynthesis occurs mainly in the mitochondria, but there also exists an alternative synthesis route for CDP-diacylglycerol that takes place in the endoplasmic reticulum. This second route may supplement this pathway. All membrane-localized enzymes are coloured dark green in the image. First, dihydroxyacetone phosphate (or glycerone phosphate) from glycolysis is used by the cytosolic enzyme glycerol-3-phosphate dehydrogenase [NAD(+)] to synthesize sn-glycerol 3-phosphate. Second, the mitochondrial outer membrane enzyme glycerol-3-phosphate acyltransferase esterifies an acyl-group to the sn-1 position of sn-glycerol 3-phosphate to form 1-acyl-sn-glycerol 3-phosphate (lysophosphatidic acid or LPA). Third, the enzyme 1-acyl-sn-glycerol-3-phosphate acyltransferase converts LPA into phosphatidic acid (PA or 1,2-diacyl-sn-glycerol 3-phosphate) by esterifying an acyl-group to the sn-2 position of the glycerol backbone. PA is then transferred to the inner mitochondrial membrane to continue cardiolipin synthesis. Fourth, magnesium-dependent phosphatidate cytidylyltransferase catalyzes the conversion of PA into CDP-diacylglycerol. Fifth, CDP-diacylglycerol--glycerol-3-phosphate 3-phosphatidyltransferase synthesizes phosphatidylglycerophosphate (PGP). Sixth, phosphatidylglycerophosphatase and protein-tyrosine phosphatase dephosphorylates PGP to form phosphatidylglycerol (PG). Last, cardiolipin synthase catalyzes the synthesis of cardiolipin by transferring a phosphatidyl group from a second CDP-diacylglycerol to PG. It requires a divalent metal cation cofactor.

## Proteins
Glycerol-3-phosphate dehydrogenase [NAD(+)], cytoplasmic (GPD1, P21695); 1-Acyl-sn-glycerol-3-phosphate acyltransferase epsilon (AGPAT5, Q9NUQ2); Phosphatidate cytidylyltransferase 2 (CDS2, O95674); CDP-diacylglycerol--glycerol-3-phosphate 3-phosphatidyltransferase, mitochondrial (PGS1, Q32NB8); Phosphatidylglycerophosphatase and protein-tyrosine phosphatase 1 (PTPMT1, Q8WUK0); Cardiolipin synthase (CRLS1, Q9UJA2); Glycerol-3-phosphate acyltransferase

## Genes in the diagram
GPAM

## Metabolites
CDP-DG(14:0/16:0); CDP-DG(18:1(9Z)/22:5(7Z,10Z,13Z,16Z,19Z)); Coenzyme A; Cytidine monophosphate; Cytidine triphosphate; Dihydroxyacetone phosphate; Glycerol 3-phosphate; Hydrogen Ion; LysoPA(14:0/0:0); NAD; NADH; PA(14:0/16:0); PG(16:0/16:0); PGP(14:0/16:0); Phosphate; Pyrophosphate; Tetradecanoyl-CoA ; Water

## Reactions among these elements
1. Dihydroxyacetone phosphate + NADH => Glycerol 3-phosphate + NAD; enzyme: Glycerol-3-phosphate dehydrogenase [NAD(+)], cytoplasmic (GPD1)
2. CDP-DG(14:0/16:0) + Glycerol 3-phosphate => PGP(14:0/16:0) + Cytidine monophosphate; enzyme: CDP-diacylglycerol--glycerol-3-phosphate 3-phosphatidyltransferase, mitochondrial
3. Tetradecanoyl-CoA  + Glycerol 3-phosphate => Coenzyme A + LysoPA(14:0/0:0); enzyme: Glycerol-3-phosphate acyltransferase (GPAM), glycerol-3-phosphate acyltransferase

## References
PMID 16678169, PMID 21173190, PMID 22409430, PMID 16460752, PMID 24549054, PMID 7772607, PMID 14702039, PMID 17974005